Nucleotide Salvage Pathway in Actinomyces johnsonii F0542
Subsystem of EMBL GEMs Actinomyces johnsonii F0542, a genome-scale metabolic model of Actinomyces johnsonii F0542. It holds 68 reactions and 36 genes.
The model file names no subsystems; reactions are grouped by the subsystem or pathway that their identifiers have in BiGG, VMH, KEGG or MetaCyc, so a group may be only a fragment of its pathway.

1. Adenosine deaminase (ADA), EC 3.5.4.4
   Adenosine + H+ + H2O -> Inosine + Ammonium  (cytosol)
   Genes: WP_021608947.1

2. Purine-nucleoside phosphorylase (Inosine) (PUNP5), EC 2.4.2.15
   Inosine + Phosphate <-> Hypoxanthine + Alpha-D-Ribose 1-phosphate  (cytosol)
   Genes: WP_009233578.1 or WP_034474321.1

3. Hypoxanthine phosphoribosyltransferase (Hypoxanthine) (HXPRT), EC 2.4.2.8
   Hypoxanthine + 5-Phospho-alpha-D-ribose 1-diphosphate -> IMP + Diphosphate  (cytosol)
   Genes: WP_009234290.1

4. Purine-nucleoside phosphorylase (Deoxyinosine) (PUNP6), EC 2.4.2.4
   Deoxyinosine + Phosphate <-> 2-Deoxy-D-ribose 1-phosphate + Hypoxanthine  (cytosol)
   Genes: WP_009233578.1 or WP_034474321.1

5. Deoxyuridine phosphorylase (DURIPP), EC 2.4.2.4
   Deoxyuridine + Phosphate <-> 2-Deoxy-D-ribose 1-phosphate + Uracil  (cytosol)
   Genes: WP_009233578.1

6. Purine-nucleoside phosphorylase (Deoxyadenosine) (PUNP2), EC 2.4.2.1
   Deoxyadenosine + Phosphate <-> 2-Deoxy-D-ribose 1-phosphate + Adenine  (cytosol)
   Genes: WP_009233578.1 or WP_034474321.1

7. Purine-nucleoside phosphorylase (Deoxyguanosine) (PUNP4), EC 2.4.2.4
   Deoxyguanosine + Phosphate <-> 2-Deoxy-D-ribose 1-phosphate + Guanine  (cytosol)
   Genes: WP_009233578.1 or WP_034474321.1

8. Thymidine phosphorylase (TMDPP), EC 2.4.2.4
   Phosphate + Thymidine <-> 2-Deoxy-D-ribose 1-phosphate + Thymine  (cytosol)
   Genes: WP_021610310.1

9. Guanine phosphoribosyltransferase (GUAPRT), EC 2.4.2.8
   Guanine + 5-Phospho-alpha-D-ribose 1-diphosphate -> GMP + Diphosphate  (cytosol)
   Genes: WP_009233054.1 or WP_009234290.1

10. Guanylate kinase (GMP:ATP) (GK1), EC 2.7.4.8
   ATP + GMP <-> ADP + GDP  (cytosol)
   Genes: WP_021607828.1

11. Purine-nucleoside phosphorylase (Guanosine) (PUNP3), EC 2.4.2.15
   Guanosine + Phosphate <-> Guanine + Alpha-D-Ribose 1-phosphate  (cytosol)
   Genes: WP_009233578.1 or WP_034474321.1

12. Purine-nucleoside phosphorylase (Adenosine) (PUNP1), EC 2.4.2.1
   Adenosine + Phosphate <-> Adenine + Alpha-D-Ribose 1-phosphate  (cytosol)
   Genes: WP_009233578.1 or WP_034474321.1

13. Adenine phosphoribosyltransferase (ADPT), EC 2.4.2.8
   Adenine + 5-Phospho-alpha-D-ribose 1-diphosphate -> AMP + Diphosphate  (cytosol)
   Genes: WP_009233054.1

14. Purine-nucleoside phosphorylase (Xanthosine) (PUNP7), EC 2.4.2.1
   Phosphate + Xanthosine <-> Alpha-D-Ribose 1-phosphate + Xanthine  (cytosol)
   Genes: WP_009233578.1 or WP_034474321.1

15. Pyrimidine-nucleoside phosphorylase (uracil) (PYNP2r), EC 2.4.2.3
   Phosphate + Uridine <-> Alpha-D-Ribose 1-phosphate + Uracil  (cytosol)

16. Uracil phosphoribosyltransferase (UPPRT), EC 2.4.2.9
   5-Phospho-alpha-D-ribose 1-diphosphate + Uracil -> Diphosphate + UMP  (cytosol)
   Genes: WP_009234538.1 or WP_021608984.1

17. UMP kinase (UMPK), EC 2.7.4.4
   ATP + UMP <-> ADP + UDP  (cytosol)
   Genes: WP_009232168.1 or WP_021608940.1

18. Adenylate kinase (ADK1), EC 2.7.4.3
   AMP + ATP <-> 2 ADP  (cytosol)
   Genes: WP_034472894.1

19. Adentylate kinase (GTP) (ADK3), EC 2.7.4.4
   AMP + GTP <-> ADP + GDP  (cytosol)
   Genes: WP_034472894.1

20. Adenosine kinase (ADNK1), EC 2.7.1.74
   Adenosine + ATP -> ADP + AMP + H+  (cytosol)
   Genes: WP_034472894.1

21. ATP amine hydrolysis (spontaneous) (ATPHs), EC 3.5.4.18
   ATP + H+ + H2O -> ITP + Ammonium  (cytosol)
   Genes: none (spontaneous)

22. Adentylate kinase (ITP) (ADK4)
   AMP + ITP <-> ADP + IDP  (cytosol)
   Genes: WP_034472894.1

23. Nucleoside triphosphate pyrophosphorylase (itp) (NTPP9), EC 3.6.1.8
   H2O + ITP -> H+ + IMP + Diphosphate  (cytosol)
   Genes: WP_034472954.1

24. Cytosine deaminase (CSND), EC 3.5.4.1
   Cytosine + H+ + H2O -> Ammonium + Uracil  (cytosol)
   Genes: WP_009234530.1

25. Cytidine deaminase (CYTD), EC 3.5.4.5
   Cytidine + H+ + H2O -> Ammonium + Uridine  (cytosol)
   Genes: WP_009232876.1 or WP_021610311.1

26. Uridine kinase  ATPUridine (URIK1), EC 2.7.1.48
   ATP + Uridine -> ADP + H+ + UMP  (cytosol)
   Genes: WP_021609656.1

27. Uridine kinase (GTP:Uridine) (URIK2), EC 2.7.1.48
   GTP + Uridine -> GDP + H+ + UMP  (cytosol)
   Genes: WP_021609656.1

28. ATP:cytidine 5'-phosphotransferase (CYTDK1), EC 2.7.1.48
   ATP + Cytidine -> ADP + CMP + H+  (cytosol)
   Genes: WP_021609656.1

29. Cytidine kinase (GTP) (CYTDK2), EC 2.7.1.48
   Cytidine + GTP -> CMP + GDP + H+  (cytosol)
   Genes: WP_021609656.1

30. Cytidylate kinase (CMP) (CYTK1), EC 2.7.4.25
   ATP + CMP <-> ADP + CDP  (cytosol)
   Genes: WP_021608940.1

31. Nucleoside-diphosphate kinase (ATP:CDP) (NDPK3), EC 2.7.4.6
   ATP + CDP <-> ADP + CTP  (cytosol)
   Genes: WP_021610114.1

32. Nucleoside triphosphate pyrophosphorylase (ctp) (NTPP4), EC 3.6.1.8
   CTP + H2O -> CMP + H+ + Diphosphate  (cytosol)
   Genes: WP_021608222.1 or WP_034473903.1

33. Ribonucleoside triphosphate reductase  CTP (RNTR3), EC 1.17.4.2
   CTP + Reduced thioredoxin -> DCTP + H2O + Oxidized thioredoxin  (cytosol)
   Genes: WP_021609565.1

34. DCTP deaminase (DCTPD), EC 3.5.4.13
   DCTP + H+ + H2O -> DUTP + Ammonium  (cytosol)
   Genes: WP_021608217.1

35. Nucleoside-diphosphate kinase (ATP:dUDP) (NDPK6), EC 2.7.4.6
   ATP + DUDP <-> ADP + DUTP  (cytosol)
   Genes: WP_021610114.1

36. Nucleoside-diphosphate kinase (ATP:dCDP) (NDPK7), EC 2.7.4.6
   ATP + DCDP <-> ADP + DCTP  (cytosol)
   Genes: WP_021610114.1

37. Nucleoside triphosphate pyrophosphorylase (dctp) (NTPP3), EC 3.6.1.65
   DCTP + H2O -> DCMP + H+ + Diphosphate  (cytosol)
   Genes: WP_021608222.1 or WP_034473903.1

38. Cytidylate kinase (dCMP) (CYTK2), EC 2.7.4.25
   ATP + DCMP <-> ADP + DCDP  (cytosol)
   Genes: WP_021608940.1

39. Ribonucleoside-diphosphate reductase (CDP) (RNDR3), EC 1.17.4.1
   CDP + Reduced thioredoxin -> DCDP + H2O + Oxidized thioredoxin  (cytosol)
   Genes: WP_009232767.1 and WP_021609648.1

40. Deoxyadenosine deaminase (DADA), EC 3.5.4.4
   Deoxyadenosine + H+ + H2O -> Deoxyinosine + Ammonium  (cytosol)
   Genes: WP_021608947.1

41. Deoxyadenylate kinase (DADK), EC 2.7.4.3
   ATP + DAMP <-> ADP + DADP  (cytosol)
   Genes: WP_034472894.1 or WP_034473712.1

42. Nucleoside-diphosphate kinase (ATP:dADP) (NDPK8), EC 2.7.4.6
   ATP + DADP <-> ADP + DATP  (cytosol)
   Genes: WP_021610114.1

43. Deoxycytidine deaminase (DCYTD), EC 3.5.4.5
   Deoxycytidine + H+ + H2O -> Deoxyuridine + Ammonium  (cytosol)
   Genes: WP_009232876.1

44. Deoxyuridine kinase (ATP:Deoxyuridine) (DURIK1), EC 2.7.1.21
   ATP + Deoxyuridine -> ADP + DUMP + H+  (cytosol)
   Genes: WP_009233825.1

45. Thymidylate synthase (TMDS), EC 2.1.1.45
   DUMP + 5,10-Methylenetetrahydrofolate -> 7,8-Dihydrofolate + DTMP  (cytosol)
   Genes: WP_021610271.1

46. DTMP kinase (DTMPK), EC 2.7.4.9
   ATP + DTMP <-> ADP + DTDP  (cytosol)
   Genes: WP_021608843.1

47. Nucleoside-diphosphate kinase (ATP:dTDP) (NDPK4), EC 2.7.4.6
   ATP + DTDP <-> ADP + DTTP  (cytosol)
   Genes: WP_021610114.1

48. Uridylate kinase (dUMP) (URIDK2r), EC 2.7.4.9
   ATP + DUMP <-> ADP + DUDP  (cytosol)
   Genes: WP_021608843.1

49. Diguanylate cyclase (DGUNC)
   2 GTP -> 2 Diphosphate + Cyclic diguanosine monophosphate  (cytosol)
   Genes: WP_009233595.1 or WP_009234459.1 or WP_021609193.1

50. GTP diphosphohydrolase (GTPH1), EC 3.6.1.5
   GTP + 2 H2O -> GMP + 2 H+ + 2 Phosphate  (cytosol)
   Genes: WP_009233053.1

51. GTP amine hydrolysis (spontaneous) (GTPHs)
   GTP + H+ + H2O -> Ammonium + XTP  (cytosol)
   Genes: none (spontaneous)

52. Nucleoside triphosphate pyrophosphorylase (xtp) (NTPP11), EC 3.6.1.66
   H2O + XTP -> H+ + Diphosphate + Xanthosine 5'-phosphate  (cytosol)
   Genes: WP_034472954.1

53. Linear diguanylate phosphodiesterase (LDGUNPD)
   H2O + 5-Phosphoguanylyl(3->5)guanosine -> 2 GMP + H+  (cytosol)

54. Nucleoside-diphosphate kinase (ATP:GDP) (NDPK1), EC 2.7.4.6
   ATP + GDP <-> ADP + GTP  (cytosol)
   Genes: WP_021610114.1

55. Nucleoside-diphosphate kinase (ATP:UDP) (NDPK2), EC 2.7.4.6
   ATP + UDP <-> ADP + UTP  (cytosol)
   Genes: WP_021610114.1

56. Ribonucleoside triphosphate reductase  UTP (RNTR4), EC 1.17.4.2
   Reduced thioredoxin + UTP -> DUTP + H2O + Oxidized thioredoxin  (cytosol)
   Genes: WP_021609565.1

57. Nicotinate-nucleotide adenylyltransferase (NNATr), EC 2.7.7.18
   ATP + H+ + Nicotinate D-ribonucleotide <-> Deamino-NAD+ + Diphosphate  (cytosol)
   Genes: WP_009233584.1

58. 5'-nucleotidase (UMP) (NTD2pp), EC 3.1.3.5
   H2O + UMP -> Phosphate + Uridine  (periplasm)
   Genes: WP_021608104.1

59. Nucleoside triphosphate pyrophosphorylase (gtp) (NTPP2), EC 3.6.1.8
   GTP + H2O -> GMP + H+ + Diphosphate  (cytosol)
   Genes: WP_009232692.1

60. Nucleoside triphosphate tripolyhydrolase (NTPTP2)
   GTP + H2O -> Guanosine + Inorganic triphosphate  (cytosol)
   Genes: WP_049939510.1

61. Ribonucleoside-diphosphate reductase (GDP) (RNDR2), EC 1.17.4.1
   GDP + Reduced thioredoxin -> DGDP + H2O + Oxidized thioredoxin  (cytosol)
   Genes: WP_009232767.1 and WP_021609648.1

62. Deoxyguanylate kinase (dGMP:ATP) (DGK1), EC 2.7.4.8
   ATP + DGMP <-> ADP + DGDP  (cytosol)
   Genes: WP_021607828.1

63. Nucleoside-diphosphate kinase (ATP:dGDP) (NDPK5), EC 2.7.4.6
   ATP + DGDP <-> ADP + DGTP  (cytosol)
   Genes: WP_021610114.1

64. Nucleoside triphosphate pyrophosphorylase (dgtp) (NTPP1), EC 3.6.1.19
   DGTP + H2O -> DGMP + H+ + Diphosphate  (cytosol)
   Genes: WP_009232692.1

65. Nucleoside triphosphate tripolyhydrolase (NTPTP1), EC 3.1.5.1
   DGTP + H2O -> Deoxyguanosine + Inorganic triphosphate  (cytosol)
   Genes: WP_049939510.1

66. Ribonucleoside triphosphate reductase  ATP (RNTR1), EC 1.17.4.2
   ATP + Reduced thioredoxin -> DATP + H2O + Oxidized thioredoxin  (cytosol)
   Genes: WP_021609565.1

67. Ribonucleoside triphosphate reductase  GTP (RNTR2), EC 1.17.4.2
   GTP + Reduced thioredoxin -> DGTP + H2O + Oxidized thioredoxin  (cytosol)
   Genes: WP_021609565.1

68. Thymidine kinase (ATP:thymidine) (TMDK1), EC 2.7.1.21
   ATP + Thymidine -> ADP + DTMP + H+  (cytosol)
   Genes: WP_009233825.1

Genes: WP_021608947.1, WP_034472894.1, WP_009233054.1, WP_009234530.1, WP_009232876.1, WP_021610311.1, WP_021609656.1, WP_021608940.1, WP_034473712.1, WP_021608217.1, WP_021607828.1, WP_009233595.1, WP_009234459.1, WP_021609193.1, WP_021608843.1, WP_009233825.1, WP_009233578.1, WP_009233053.1, WP_009234290.1, WP_021610114.1, WP_009233584.1, WP_021608104.1, WP_009232692.1, WP_034472954.1, WP_021608222.1, WP_034473903.1, WP_049939510.1, WP_034474321.1, WP_009232767.1, WP_021609648.1, WP_021609565.1, WP_021610310.1, WP_021610271.1, WP_009232168.1, WP_009234538.1, WP_021608984.1